tetrapyrrole biosynthesis II (from glycine) in Akkermansia muciniphila
Subsystem of YL44 (AGStecher/OMM12-Resource), a genome-scale metabolic model of Akkermansia muciniphila. It holds 3 reactions and 2 genes.

- 2 5-Aminolevulinate => 2 H2O + H+ + Porphobilinogen in the cytosol. 5-aminolevulinate hydro-lyase (adding 5-aminolevulinate and cyclizing; porphobilinogen-forming) (EC 4.2.1.24), encoded by QQR34324_1. KEGG R00036; MetaNetX MNXR103095.
- H2O + 4 Porphobilinogen => 4 NH3 + Hydroxymethylbilane in the cytosol. porphobilinogen:(4-[2-carboxyethyl]-3-[carboxymethyl]pyrrol-2-yl)methyltransferase (hydrolysing) (EC 2.5.1.61, 4.3.1.8), no gene assigned. KEGG R00084; MetaNetX MNXR100658.
- Hydroxymethylbilane <=> H2O + UroporphyrinogenIII in the cytosol. Hydroxymethylbilane hydro-lyase(cyclizing) (EC 4.2.1.75), encoded by QQR34387_1. KEGG R03165; MetaNetX MNXR105139.